Path2Models BMID000000142586: Nitrogen metabolism
Organism: Brucella melitensis (strain M28)
19 reactions and 23 genes.
The model assigns no subsystems; reactions are grouped by the KEGG pathway of their KEGG reaction, so a group may be only a fragment of its pathway. Arrows are two-way because the pipeline did not curate directions.

- H(+) + L-glutamine zwitterion + ADP + phosphate <-> NH4(+) + ATP + L-glutamate in the intracellular. L-Glutamate:ammonia ligase (ADP-forming) (EC 6.3.1.2), encoded by BM28_A1013 or BM28_B0700 or BM28_B0733 or BM28_B0331 or BM28_B0332.
- H(+) + 2-oxoglutarate + L-glutamine zwitterion + NADPH <-> NADP(+) + 2 L-glutamate in the intracellular. L-Glutamate:NADP+ oxidoreductase (transaminating) (EC 1.4.1.13), encoded by BM28_A0314 or BM28_B0054 or BM28_B0055 or BM28_A0238 or BM28_A1503 or BM28_A1813.
- H(+) + NADH(2-) + 2-oxoglutarate + L-glutamine zwitterion <-> NAD(+) + 2 L-glutamate in the intracellular. L-glutamate:NAD+ oxidoreductase (transaminating) (EC 1.4.1.14), encoded by BM28_A0314 or BM28_B0054 or BM28_B0055 or BM28_A0238 or BM28_A1503 or BM28_A1813.
- H2O + NAD(+) + L-glutamate <-> H(+) + NADH(2-) + NH4(+) + 2-oxoglutarate in the intracellular. L-glutamate:NAD+ oxidoreductase (deaminating) (EC 1.4.1.2, 1.4.1.3, 1.4.1.4), encoded by BM28_A1813 or BM28_A0238 or BM28_A0314 or BM28_A1503 or BM28_B0054 or BM28_B0055.
- H2O + NADP(+) + L-glutamate <-> H(+) + NH4(+) + 2-oxoglutarate + NADPH in the intracellular. L-Glutamate:NADP+ oxidoreductase (deaminating) (EC 1.4.1.13, 1.4.1.2, 1.4.1.3, 1.4.1.4), encoded by BM28_A0238 or BM28_A0314 or BM28_A1503 or BM28_A1813 or BM28_B0054 or BM28_B0055.
- H2O + dinitrogen oxide <-> NH4(+) + nitric oxide in the intracellular. R09809 (EC 1.7.1.14), encoded by BM28_B0239 or BM28_B0240.
- H2O + nitric oxide + ferricytochrome c <-> H(+) + nitrite + ferrocytochrome c in the intracellular. nitric-oxide:ferricytochrome-c oxidoreductase (EC 1.7.2.1), encoded by BM28_B0251.
- H2O + 2 ferricytochrome c + dinitrogen <-> 2 H(+) + 2 ferrocytochrome c + dinitrogen oxide in the intracellular. nitrogen:ferricytochrome-c oxidoreductase (N2O-forming) (EC 1.7.2.4), encoded by BM28_B0268 or BM28_B0269.
- H2O + 2 ferricytochrome c + dinitrogen oxide <-> 2 H(+) + 2 nitric oxide + 2 ferrocytochrome c in the intracellular. nitrous-oxide:ferricytochrome-c oxidoreductase (EC 1.7.2.5), encoded by BM28_B0239 or BM28_B0240.
- H2O + nitric oxide + an oxidized azurin <-> H(+) + nitrite + a reduced azurin in the intracellular. nitric-oxide:oxidized azurin oxidoreductase (EC 1.7.2.1), encoded by BM28_B0251.
- nitrite + H2O + an oxidized electron acceptor <-> nitrate + AH2 in the intracellular. nitrite:acceptor oxidoreductase (EC 1.7.99.4), encoded by BM28_B0291 or BM28_B0292 or BM28_B0293 or BM28_B0294.
- nitrite + 2 oxidized ferredoxin + H2O <-> 2 reduced ferredoxin + nitrate in the intracellular. nitrite:ferredoxin oxidoreductase (EC 1.7.7.2), encoded by BM28_B0291 or BM28_B0292 or BM28_B0293 or BM28_B0294.
- H(+) + NADH(2-) + nitrate <-> nitrite + H2O + NAD(+) in the intracellular. nitrite:NAD+ oxidoreductase (EC 1.17.3.2, 1.7.1.1, 1.7.1.2), encoded by BM28_B0291 or BM28_B0292 or BM28_B0293 or BM28_B0294.
- H2O + dinitrogen oxide + NAD(+) <-> H(+) + NADH(2-) + 2 nitric oxide in the intracellular. nitrous-oxide:NAD+ oxidoreductase (EC 1.7.1.14, 1.7.2.5, 1.7.99.7), encoded by BM28_B0239 or BM28_B0240.
- H2O + NADP(+) + dinitrogen oxide <-> H(+) + 2 nitric oxide + NADPH in the intracellular. nitrous-oxide:NADP+ oxidoreductase (EC 1.7.1.14, 1.7.2.5), encoded by BM28_B0239 or BM28_B0240.
- dinitrogen oxide + dinitrogen <-> hydrogen azide + nitric oxide in the intracellular. R09808 (EC 1.7.1.14), encoded by BM28_B0239 or BM28_B0240.
- H(+) + nitrite + H2O + flavin mononucleotide + acetaldehyde <-> FMNH2 + nitroethane + dioxygen in the intracellular. ethylnitronate:oxygen 2-oxidoreductase (nitrite-forming) (EC 1.13.12.16), encoded by BM28_B0799.
- H(+) + nitrate + NADPH <-> nitrite + H2O + NADP(+) in the intracellular. nitrite:NADP+ oxidoreductase (EC 1.7.1.1, 1.7.1.2, 1.7.1.3), encoded by BM28_B0291 or BM28_B0292 or BM28_B0293 or BM28_B0294.
- H(+) + bicarbonate <-> CO(2) + H2O in the intracellular. carbonate hydro-lyase (carbon-dioxide-forming) (EC 1.6.5.4, 4.2.1.1), encoded by BM28_A1821 or BM28_B0756.

Genes: BM28_A0314, BM28_B0054, BM28_B0055, BM28_A0238, BM28_A1503, BM28_A1813, BM28_A1013, BM28_B0700, BM28_B0733, BM28_B0331, BM28_B0332, BM28_B0291, BM28_B0292, BM28_B0293, BM28_B0294, BM28_B0799, BM28_B0251, BM28_B0268, BM28_B0269, BM28_A1821, BM28_B0756, BM28_B0239, BM28_B0240